EMBL GEMs Actinomyces timonensis DSM 23838 7400942: Nucleotide Salvage Pathway
Organism: Actinomyces timonensis DSM 23838 7400942
69 reactions and 36 genes.
The model file names no subsystems; reactions are grouped by the subsystem or pathway that their identifiers have in BiGG, VMH, KEGG or MetaCyc, so a group may be only a fragment of its pathway.

- Adenosine + H+ + H2O -> Inosine + Ammonium in the cytosol. Adenosine deaminase (EC 3.5.4.4), encoded by WP_017177368.1.
- Inosine + Phosphate <-> Hypoxanthine + Alpha-D-Ribose 1-phosphate in the cytosol. Purine-nucleoside phosphorylase (Inosine) (EC 2.4.2.15), encoded by WP_017178355.1.
- Hypoxanthine + 5-Phospho-alpha-D-ribose 1-diphosphate -> IMP + Diphosphate in the cytosol. Hypoxanthine phosphoribosyltransferase (Hypoxanthine) (EC 2.4.2.8), encoded by WP_017177432.1 or WP_017177819.1.
- Deoxyinosine + Phosphate <-> 2-Deoxy-D-ribose 1-phosphate + Hypoxanthine in the cytosol. Purine-nucleoside phosphorylase (Deoxyinosine) (EC 2.4.2.4), encoded by WP_017178355.1.
- Deoxyuridine + Phosphate <-> 2-Deoxy-D-ribose 1-phosphate + Uracil in the cytosol. Deoxyuridine phosphorylase (EC 2.4.2.4), encoded by WP_017178355.1.
- Deoxyadenosine + Phosphate <-> 2-Deoxy-D-ribose 1-phosphate + Adenine in the cytosol. Purine-nucleoside phosphorylase (Deoxyadenosine) (EC 2.4.2.1), encoded by WP_017178355.1.
- Deoxyguanosine + Phosphate <-> 2-Deoxy-D-ribose 1-phosphate + Guanine in the cytosol. Purine-nucleoside phosphorylase (Deoxyguanosine) (EC 2.4.2.4), encoded by WP_017178355.1.
- Phosphate + Thymidine <-> 2-Deoxy-D-ribose 1-phosphate + Thymine in the cytosol. Thymidine phosphorylase (EC 2.4.2.4), no gene assigned.
- Guanine + 5-Phospho-alpha-D-ribose 1-diphosphate -> GMP + Diphosphate in the cytosol. Guanine phosphoribosyltransferase (EC 2.4.2.8), encoded by WP_017177432.1 or WP_017177819.1 or WP_017178697.1.
- ATP + GMP <-> ADP + GDP in the cytosol. Guanylate kinase (GMP:ATP) (EC 2.7.4.8), encoded by WP_082181190.1.
- Guanosine + Phosphate <-> Guanine + Alpha-D-Ribose 1-phosphate in the cytosol. Purine-nucleoside phosphorylase (Guanosine) (EC 2.4.2.15), encoded by WP_017178355.1.
- Adenosine + Phosphate <-> Adenine + Alpha-D-Ribose 1-phosphate in the cytosol. Purine-nucleoside phosphorylase (Adenosine) (EC 2.4.2.1), encoded by WP_017178355.1.
- Adenine + H+ + H2O -> Hypoxanthine + Ammonium in the cytosol. Adenine deaminase (EC 3.5.4.2), encoded by WP_017178462.1.
- Adenine + 5-Phospho-alpha-D-ribose 1-diphosphate -> AMP + Diphosphate in the cytosol. Adenine phosphoribosyltransferase (EC 2.4.2.8), encoded by WP_017178697.1.
- Phosphate + Xanthosine <-> Alpha-D-Ribose 1-phosphate + Xanthine in the cytosol. Purine-nucleoside phosphorylase (Xanthosine) (EC 2.4.2.1), encoded by WP_017178355.1.
- 5-Phospho-alpha-D-ribose 1-diphosphate + Xanthine -> Diphosphate + Xanthosine 5'-phosphate in the cytosol. Xanthine phosphoribosyltransferase (EC 2.4.2.8), encoded by WP_017177819.1.
- 5-Phospho-alpha-D-ribose 1-diphosphate + Uracil -> Diphosphate + UMP in the cytosol. Uracil phosphoribosyltransferase (EC 2.4.2.9), encoded by WP_017177982.1 or WP_017178641.1.
- H2O + UMP -> Phosphate + Uridine in the cytosol. 5'-nucleotidase (UMP) (EC 3.1.3.5), encoded by WP_017177618.1.
- ATP + UMP <-> ADP + UDP in the cytosol. UMP kinase (EC 2.7.4.4), encoded by WP_017177007.1 or WP_017178568.1.
- AMP + ATP <-> 2 ADP in the cytosol. Adenylate kinase (EC 2.7.4.3), encoded by WP_017177300.1.
- AMP + GTP <-> ADP + GDP in the cytosol. Adentylate kinase (GTP) (EC 2.7.4.4), encoded by WP_017177300.1.
- Adenosine + ATP -> ADP + AMP + H+ in the cytosol. Adenosine kinase (EC 2.7.1.74), encoded by WP_017177300.1.
- 2 ATP + H+ -> P1,P4-Bis(5'-adenosyl) tetraphosphate + Diphosphate in the cytosol. Ap4A synthetase (EC 2.7.7), encoded by WP_017178011.1.
- P1,P4-Bis(5'-adenosyl) tetraphosphate + H2O -> 2 ADP + 2 H+ in the cytosol. Ap4A hydrolase (EC 3.6.1.41), no gene assigned.
- ATP + H+ + H2O -> ITP + Ammonium in the cytosol. ATP amine hydrolysis (spontaneous) (EC 3.5.4.18), spontaneous (no gene).
- AMP + ITP <-> ADP + IDP in the cytosol. Adentylate kinase (ITP), encoded by WP_017177300.1.
- H2O + ITP -> H+ + IDP + Phosphate in the cytosol. Nucleoside-triphosphatase (ITP) (EC 3.6.1.5), encoded by WP_017179140.1.
- H2O + ITP -> H+ + IMP + Diphosphate in the cytosol. Nucleoside triphosphate pyrophosphorylase (itp) (EC 3.6.1.8), encoded by WP_017178218.1.
- Cytosine + H+ + H2O -> Ammonium + Uracil in the cytosol. Cytosine deaminase (EC 3.5.4.1), encoded by WP_082181133.1.
- ATP + CMP <-> ADP + CDP in the cytosol. Cytidylate kinase (CMP) (EC 2.7.4.25), encoded by WP_017178568.1.
- ATP + CDP <-> ADP + CTP in the cytosol. Nucleoside-diphosphate kinase (ATP:CDP) (EC 2.7.4.6), encoded by WP_017179302.1.
- CTP + H2O -> CDP + H+ + Phosphate in the cytosol. Nucleoside-triphosphatase (CTP) (EC 3.6.1.5), encoded by WP_017179140.1.
- CDP + Reduced thioredoxin -> DCDP + H2O + Oxidized thioredoxin in the cytosol. Ribonucleoside-diphosphate reductase (CDP) (EC 1.17.4.1), encoded by WP_017178338.1 or (WP_017177957.1 and WP_017177965.1).
- ATP + DCMP <-> ADP + DCDP in the cytosol. Cytidylate kinase (dCMP) (EC 2.7.4.25), encoded by WP_017178568.1.
- ATP + DCDP <-> ADP + DCTP in the cytosol. Nucleoside-diphosphate kinase (ATP:dCDP) (EC 2.7.4.6), encoded by WP_017179302.1.
- DCTP + H+ + H2O -> DUTP + Ammonium in the cytosol. DCTP deaminase (EC 3.5.4.13), encoded by WP_026048655.1.
- ATP + DUDP <-> ADP + DUTP in the cytosol. Nucleoside-diphosphate kinase (ATP:dUDP) (EC 2.7.4.6), encoded by WP_017179302.1.
- DCTP + H2O -> DCMP + H+ + Diphosphate in the cytosol. Nucleoside triphosphate pyrophosphorylase (dctp) (EC 3.6.1.65), encoded by WP_017177556.1.
- CTP + H2O -> CMP + H+ + Diphosphate in the cytosol. Nucleoside triphosphate pyrophosphorylase (ctp) (EC 3.6.1.8), encoded by WP_017177556.1.
- CTP + Reduced thioredoxin -> DCTP + H2O + Oxidized thioredoxin in the cytosol. Ribonucleoside triphosphate reductase  CTP (EC 1.17.4.2), encoded by WP_026048682.1.
- Deoxyadenosine + H+ + H2O -> Deoxyinosine + Ammonium in the cytosol. Deoxyadenosine deaminase (EC 3.5.4.4), encoded by WP_017177368.1.
- ATP + DAMP <-> ADP + DADP in the cytosol. Deoxyadenylate kinase (EC 2.7.4.3), encoded by WP_017177300.1 or WP_017177864.1.
- ATP + DADP <-> ADP + DATP in the cytosol. Nucleoside-diphosphate kinase (ATP:dADP) (EC 2.7.4.6), encoded by WP_017179302.1.
- ATP + DGMP <-> ADP + DGDP in the cytosol. Deoxyguanylate kinase (dGMP:ATP) (EC 2.7.4.8), encoded by WP_082181190.1.
- ATP + DGDP <-> ADP + DGTP in the cytosol. Nucleoside-diphosphate kinase (ATP:dGDP) (EC 2.7.4.6), encoded by WP_017179302.1.
- DGTP + H2O -> Deoxyguanosine + Inorganic triphosphate in the cytosol. Nucleoside triphosphate tripolyhydrolase (EC 3.1.5.1), encoded by WP_082181204.1.
- 2 GTP -> 2 Diphosphate + Cyclic diguanosine monophosphate in the cytosol. Diguanylate cyclase, encoded by WP_017177775.1 or WP_017178061.1 or WP_017178824.1 or WP_026048664.1 or WP_026048710.1 or WP_082181194.1.
- GTP + 2 H2O -> GMP + 2 H+ + 2 Phosphate in the cytosol. GTP diphosphohydrolase (EC 3.6.1.5), encoded by WP_017178696.1.
- GTP + H+ + H2O -> Ammonium + XTP in the cytosol. GTP amine hydrolysis (spontaneous), spontaneous (no gene).
- H2O + XTP -> H+ + Diphosphate + Xanthosine 5'-phosphate in the cytosol. Nucleoside triphosphate pyrophosphorylase (xtp) (EC 3.6.1.66), encoded by WP_017178218.1.
- H2O + 5-Phosphoguanylyl(3->5)guanosine -> 2 GMP + H+ in the cytosol. Linear diguanylate phosphodiesterase, no gene assigned.
- ATP + GDP <-> ADP + GTP in the cytosol. Nucleoside-diphosphate kinase (ATP:GDP) (EC 2.7.4.6), encoded by WP_017179302.1.
- ATP + UDP <-> ADP + UTP in the cytosol. Nucleoside-diphosphate kinase (ATP:UDP) (EC 2.7.4.6), encoded by WP_017179302.1.
- Reduced thioredoxin + UTP -> DUTP + H2O + Oxidized thioredoxin in the cytosol. Ribonucleoside triphosphate reductase  UTP (EC 1.17.4.2), encoded by WP_026048682.1.
- UTP + Flavodoxin (reduced) - obsolete -> DUTP + H2O + Flavodoxin (oxidized) - obsolete in the cytosol. Ribonucleoside-triphosphate reductase (UTP) (flavodoxin), no gene assigned.
- ATP + H+ + Nicotinate D-ribonucleotide <-> Deamino-NAD+ + Diphosphate in the cytosol. Nicotinate-nucleotide adenylyltransferase (EC 2.7.7.18), encoded by WP_082181179.1.
- DUMP + H2O -> Deoxyuridine + Phosphate in the cytosol. 5'-nucleotidase (dUMP) (EC 3.1.3.89), encoded by WP_017177618.1.
- GTP + H2O -> GDP + H+ + Phosphate in the cytosol. Nucleoside-triphosphatase (GTP) (EC 3.6.5.6), encoded by WP_017179140.1.
- GTP + H2O -> Guanosine + Inorganic triphosphate in the cytosol. Nucleoside triphosphate tripolyhydrolase, encoded by WP_082181204.1.
- ADP + Reduced thioredoxin -> DADP + H2O + Oxidized thioredoxin in the cytosol. Ribonucleoside-diphosphate reductase (ADP) (EC 1.17.4.1), encoded by WP_017178338.1.
- GDP + Reduced thioredoxin -> DGDP + H2O + Oxidized thioredoxin in the cytosol. Ribonucleoside-diphosphate reductase (GDP) (EC 1.17.4.1), encoded by WP_017178338.1 or (WP_017177957.1 and WP_017177965.1).
- Reduced thioredoxin + UDP -> DUDP + H2O + Oxidized thioredoxin in the cytosol. Ribonucleoside-diphosphate reductase (UDP) (EC 1.17.4.1), encoded by WP_017178338.1.
- ATP + DUMP <-> ADP + DUDP in the cytosol. Uridylate kinase (dUMP) (EC 2.7.4.9), encoded by WP_017177601.1.
- ATP + Reduced thioredoxin -> DATP + H2O + Oxidized thioredoxin in the cytosol. Ribonucleoside triphosphate reductase  ATP (EC 1.17.4.2), encoded by WP_026048682.1.
- GTP + Reduced thioredoxin -> DGTP + H2O + Oxidized thioredoxin in the cytosol. Ribonucleoside triphosphate reductase  GTP (EC 1.17.4.2), encoded by WP_026048682.1.
- DUMP + 5,10-Methylenetetrahydrofolate -> 7,8-Dihydrofolate + DTMP in the cytosol. Thymidylate synthase (EC 2.1.1.45), encoded by WP_017177056.1.
- ATP + DTMP <-> ADP + DTDP in the cytosol. DTMP kinase (EC 2.7.4.9), encoded by WP_017177601.1.
- ATP + DTDP <-> ADP + DTTP in the cytosol. Nucleoside-diphosphate kinase (ATP:dTDP) (EC 2.7.4.6), encoded by WP_017179302.1.
- DTMP + H2O -> Phosphate + Thymidine in the cytosol. 5'-nucleotidase (dTMP) (EC 3.1.3.89), encoded by WP_017177618.1.

Genes: WP_017177368.1, WP_017178462.1, WP_017177300.1, WP_017178697.1, WP_017178011.1, WP_082181133.1, WP_017178568.1, WP_017177864.1, WP_026048655.1, WP_082181190.1, WP_017177775.1, WP_017178061.1, WP_017178824.1, WP_026048664.1, WP_026048710.1, WP_082181194.1, WP_017177601.1, WP_017178355.1, WP_017178696.1, WP_017177432.1, WP_017177819.1, WP_017179302.1, WP_082181179.1, WP_017177618.1, WP_017179140.1, WP_017178218.1, WP_017177556.1, WP_082181204.1, WP_017178338.1, WP_017177957.1, WP_017177965.1, WP_026048682.1, WP_017177056.1, WP_017177007.1, WP_017177982.1, WP_017178641.1